Cardiolipin Biosynthesis CL(22:5(4Z,7Z,10Z,13Z,16Z)/18:0/18:1(9Z)/20:4(5Z,8Z,11Z,14Z)) (SMP0319277)

Organism: Mus musculus
Category: Metabolite Pathway / Metabolic

Summary:
Cardiolipin (CL) is an important component of the inner mitochondrial membrane where it constitutes about 20% of the total lipid composition. It is essential for the optimal function of numerous enzymes that are involved in mitochondrial energy metabolism (Wikipedia). Cardiolipin biosynthesis occurs mainly in the mitochondria, but there also exists an alternative synthesis route for CDP-diacylglycerol that takes place in the endoplasmic reticulum. This second route may supplement this pathway. All membrane-localized enzymes are coloured dark green in the image. First, dihydroxyacetone phosphate (or glycerone phosphate) from glycolysis is used by the cytosolic enzyme glycerol-3-phosphate dehydrogenase [NAD(+)] to synthesize sn-glycerol 3-phosphate. Second, the mitochondrial outer membrane enzyme glycerol-3-phosphate acyltransferase esterifies an acyl-group to the sn-1 position of sn-glycerol 3-phosphate to form 1-acyl-sn-glycerol 3-phosphate (lysophosphatidic acid or LPA). Third, the enzyme 1-acyl-sn-glycerol-3-phosphate acyltransferase converts LPA into phosphatidic acid (PA or 1,2-diacyl-sn-glycerol 3-phosphate) by esterifying an acyl-group to the sn-2 position of the glycerol backbone. PA is then transferred to the inner mitochondrial membrane to continue cardiolipin synthesis. Fourth, magnesium-dependent phosphatidate cytidylyltransferase catalyzes the conversion of PA into CDP-diacylglycerol. Fifth, CDP-diacylglycerol--glycerol-3-phosphate 3-phosphatidyltransferase synthesizes phosphatidylglycerophosphate (PGP). Sixth, phosphatidylglycerophosphatase and protein-tyrosine phosphatase dephosphorylates PGP to form phosphatidylglycerol (PG). Last, cardiolipin synthase catalyzes the synthesis of cardiolipin by transferring a phosphatidyl group from a second CDP-diacylglycerol to PG. It requires a divalent metal cation cofactor.

Reactions among these elements:
1. Dihydroxyacetone phosphate + NADH => Glycerol 3-phosphate + NAD; enzyme: Glycerol-3-phosphate dehydrogenase [NAD(+)], cytoplasmic (Gpd1)
2. Osbondoyl-CoA + Glycerol 3-phosphate => Coenzyme A + LysoPA(22:5(4Z,7Z,10Z,13Z,16Z)/0:0); enzyme: Glycerol-3-phosphate acyltransferase (Gpam)
3. LysoPA(22:5(4Z,7Z,10Z,13Z,16Z)/0:0) + Stearoyl-CoA => PA(22:5(4Z,7Z,10Z,13Z,16Z)/18:0) + Coenzyme A; enzyme: 1-Acyl-sn-glycerol-3-phosphate acyltransferase epsilon (Agpat5)
4. Cytidine triphosphate + PA(22:5(4Z,7Z,10Z,13Z,16Z)/18:0) => Pyrophosphate + CDP-DG(22:5(4Z,7Z,10Z,13Z,16Z)/18:0); enzyme: Phosphatidate cytidylyltransferase 2 (Cds2)
5. CDP-DG(22:5(4Z,7Z,10Z,13Z,16Z)/18:0) + Glycerol 3-phosphate => PGP(22:5(4Z,7Z,10Z,13Z,16Z)/18:0) + Cytidine monophosphate; enzyme: CDP-diacylglycerol--glycerol-3-phosphate 3-phosphatidyltransferase, mitochondrial (Pgs1)

Proteins:
Glycerol-3-phosphate dehydrogenase [NAD(+)], cytoplasmic (Gpd1, P13707); Glycerol-3-phosphate dehydrogenase [NAD(+)], cytoplasmic (Gpd1, Q5DTS5); 1-Acyl-sn-glycerol-3-phosphate acyltransferase epsilon (Agpat5, Q9D1E8); 1-acyl-sn-glycerol-3-phosphate acyltransferase epsilon (Agpat5, Q8CGN6); Phosphatidate cytidylyltransferase 2 (Cds2, Q99L43); Phosphatidate cytidylyltransferase 2 (Cds2, Q6NSU1); CDP-diacylglycerol--glycerol-3-phosphate 3-phosphatidyltransferase, mitochondrial (Pgs1, Q8BHF7); CDP-diacylglycerol--glycerol-3-phosphate 3-phosphatidyltransferase, mitochondrial (Pgs1, Q8R4R7); Phosphatidylglycerophosphatase and protein-tyrosine phosphatase 1 (Ptpmt1, Q66GT5); Phosphatidylglycerophosphatase and protein-tyrosine phosphatase 1 (Ptpmt1, Q9D622); Glycerol-3-phosphate acyltransferase; Cardiolipin synthase

Genes in the diagram:
Gpam, Crls1

Metabolites:
CDP-DG(18:1(9Z)/20:4(5Z,8Z,11Z,14Z)); CDP-DG(22:5(4Z,7Z,10Z,13Z,16Z)/18:0); Coenzyme A; Cytidine monophosphate; Cytidine triphosphate; Dihydroxyacetone phosphate; Glycerol 3-phosphate; Hydrogen Ion; LysoPA(22:5(4Z,7Z,10Z,13Z,16Z)/0:0); NAD; NADH; Osbondoyl-CoA; PA(22:5(4Z,7Z,10Z,13Z,16Z)/18:0); PG(16:0/16:0); PGP(22:5(4Z,7Z,10Z,13Z,16Z)/18:0); Phosphate; Pyrophosphate; Stearoyl-CoA; Water

References:
PMID 3027100, PMID 3755721, PMID 3015943, PMID 1721057, PMID 16682971, PMID 16141072